EMBL GEMs Campylobacter curvus 525 92: Transport, extracellular
Organism: Campylobacter curvus 525 92
36 reactions and 19 genes.
The model file names no subsystems; reactions are grouped by the subsystem or pathway that their identifiers have in BiGG, VMH, KEGG or MetaCyc, so a group may be only a fragment of its pathway.

1. Acetaldehyde reversible transport (ACALDt)
   Acetaldehyde [extracellular space] ⇌ Acetaldehyde [cytosol]
   Genes: none (spontaneous)

2. L alanine reversible transport via proton symport (ALAt2r)
   L-Alanine [extracellular space] + H+ [extracellular space] ⇌ L-Alanine [cytosol] + H+ [cytosol]
   Genes: WP_049751854.1

3. Aspartate transport via proton symport (2 H) (ASPt2_2)
   L-Aspartate [extracellular space] + 2 H+ [extracellular space] → L-Aspartate [cytosol] + 2 H+ [cytosol]
   Genes: WP_011992016.1

4. L-asparate transport via proton symport (3 H) (ASPt2_3)
   L-Aspartate [extracellular space] + 3 H+ [extracellular space] → L-Aspartate [cytosol] + 3 H+ [cytosol]
   Genes: WP_011992504.1 or WP_011992642.1

5. Benzoate transport (diffusion) (BZt)
   Benzoate [extracellular space] ⇌ Benzoate [cytosol]
   Genes: none (spontaneous)

6. CO2 transporter via diffusion (CO2t)
   CO2 [extracellular space] ⇌ CO2 [cytosol]
   Genes: none (spontaneous)

7. CO transporter via diffusion (COt)
   Carbon monoxide [cytosol] ⇌ Carbon monoxide [extracellular space]

8. D lactate transport via proton symport (D_LACt2)
   H+ [extracellular space] + D-Lactate [extracellular space] ⇌ H+ [cytosol] + D-Lactate [cytosol]
   Genes: WP_009649927.1

9. Fumarate transport via proton symport (2 H) (FUMt2_2)
   Fumarate [extracellular space] + 2 H+ [extracellular space] → Fumarate [cytosol] + 2 H+ [cytosol]
   Genes: WP_011992016.1

10. Fumarate transport via proton symport (3 H) (FUMt2_3)
   Fumarate [extracellular space] + 3 H+ [extracellular space] → Fumarate [cytosol] + 3 H+ [cytosol]
   Genes: WP_009651065.1 or WP_011992504.1 or WP_011992642.1

11. Glyceraldehyde facilitated diffusion (GLYALDt)
   D-Glyceraldehyde [extracellular space] ⇌ D-Glyceraldehyde [cytosol]

12. Glycolate transport via proton symport, reversible (GLYCLTt2r)
   Glycolate [extracellular space] + H+ [extracellular space] ⇌ Glycolate [cytosol] + H+ [cytosol]
   Genes: WP_009649927.1

13. Glycine reversible transport via proton symport (GLYt2r)
   Glycine [extracellular space] + H+ [extracellular space] ⇌ Glycine [cytosol] + H+ [cytosol]
   Genes: WP_049751854.1

14. Guanine reversible transport via proton symport (GUAt2r)
   Guanine [extracellular space] + H+ [extracellular space] → Guanine [cytosol] + H+ [cytosol]
   Genes: WP_034966223.1

15. H2O transport via diffusion (H2Ot)
   H2O [extracellular space] ⇌ H2O [cytosol]
   Genes: none (spontaneous)

16. H2St
   Hydrogen sulfide [extracellular space] ⇌ Hydrogen sulfide [cytosol]
   Genes: none (spontaneous)

17. Hypoxanthine reversible transport via proton symport (HXANt2r)
   H+ [extracellular space] + Hypoxanthine [extracellular space] → H+ [cytosol] + Hypoxanthine [cytosol]
   Genes: WP_034966223.1

18. Potassium reversible transport  via proton symport (Kt2r)
   H+ [extracellular space] + Potassium [extracellular space] → H+ [cytosol] + Potassium [cytosol]
   Genes: WP_009651468.1

19. L lactate reversible transport via proton symport (L_LACt2r)
   H+ [extracellular space] + L-Lactate [extracellular space] ⇌ H+ [cytosol] + L-Lactate [cytosol]
   Genes: WP_009649927.1

20. Malate transport via proton symport (2 H) (MALt2_2)
   2 H+ [extracellular space] + L-Malate [extracellular space] → 2 H+ [cytosol] + L-Malate [cytosol]
   Genes: WP_011992016.1

21. Malate transport via proton symport (3 H) (MALt2_3)
   3 H+ [extracellular space] + L-Malate [extracellular space] → 3 H+ [cytosol] + L-Malate [cytosol]
   Genes: WP_011992504.1 or WP_011992642.1

22. Sodium proton antiporter  HNA is 11 (NAt3_1)
   Sodium [cytosol] + H+ [extracellular space] → H+ [cytosol] + Sodium [extracellular space]
   Genes: WP_009650549.1 or WP_011992196.1 or WP_011992380.1 or WP_011992736.1 or WP_011992738.1

23. Sodium proton antiporter (H:NA is 1.5) (NAt3_15)
   2 Sodium [cytosol] + 3 H+ [extracellular space] → 3 H+ [cytosol] + 2 Sodium [extracellular space]
   Genes: WP_011991620.1

24. Ammonia reversible transport (NH4t)
   Ammonium [extracellular space] ⇌ Ammonium [cytosol]
   Genes: none (spontaneous)

25. NMN permease (NMNP)
   NMN [extracellular space] → NMN [cytosol]

26. NO transport (diffusion) (NOt)
   Nitric oxide [extracellular space] ⇌ Nitric oxide [cytosol]

27. O2 transport  diffusion (O2t)
   O2 [extracellular space] ⇌ O2 [cytosol]
   Genes: none (spontaneous)

28. Na+/Proline-L symporter (PROt4)
   Sodium [extracellular space] + L-Proline [extracellular space] → Sodium [cytosol] + L-Proline [cytosol]
   Genes: WP_009650112.1

29. Pyridoxine transport via diffusion (PYDXNtr)
   Pyridoxine [extracellular space] ⇌ Pyridoxine [cytosol]

30. L-serine via sodium symport (SERt4)
   Sodium [extracellular space] + L-Serine [extracellular space] → Sodium [cytosol] + L-Serine [cytosol]
   Genes: WP_011992463.1

31. Spermidine transport out via proton antiport (SPMDt3)
   Spermidine [cytosol] + H+ [extracellular space] → H+ [cytosol] + Spermidine [extracellular space]
   Genes: WP_009650934.1

32. Succinate transport via proton symport (2 H) (SUCCt2_2)
   2 H+ [extracellular space] + Succinate [extracellular space] → 2 H+ [cytosol] + Succinate [cytosol]
   Genes: WP_011992016.1

33. Succinate transport via proton symport (SUCCt2r)
   H+ [extracellular space] + Succinate [extracellular space] ⇌ H+ [cytosol] + Succinate [cytosol]
   Genes: WP_011992016.1 or WP_011992562.1

34. Succintate transport via proton symport (3 H) (SUCCt2_3)
   3 H+ [extracellular space] + Succinate [extracellular space] → 3 H+ [cytosol] + Succinate [cytosol]
   Genes: WP_011992504.1 or WP_011992642.1

35. L-threonine  via sodium symport (THRt4)
   Sodium [extracellular space] + L-Threonine [extracellular space] → Sodium [cytosol] + L-Threonine [cytosol]
   Genes: WP_011992463.1

36. Uracil transport via facilated diffusion (URAt)
   Uracil [extracellular space] ⇌ Uracil [cytosol]
   Genes: WP_009650931.1